One subsystem of Path2Models BMID000000141293, a genome-scale metabolic model of Ureaplasma parvum serovar 3 (strain ATCC 700970): 1 reaction and 1 gene.
The model assigns no subsystems; reactions are grouped by the KEGG pathway of their KEGG reaction, so a group may be only a fragment of its pathway. Arrows are two-way because the pipeline did not curate directions.

reaction | equation | compartment | EC | gene rule | PMID
D-Ribulose-5-phosphate 3-epimerase | D-xylulose 5-phosphate(2-) <=> D-ribulose 5-phosphate(2-) | intracellular | 5.1.3.1 | UU456 | -

Subsystem: Pentose and glucuronate interconversions